One subsystem of Bacteroides fragilis 638R (cgj-tang/MAMBO_MCMC_run), a genome-scale metabolic model of Bacteroides fragilis 638R: 14 reactions and 12 genes.
The model file names no subsystems; reactions are grouped by the subsystem or pathway that their identifiers have in BiGG, VMH, KEGG or MetaCyc, so a group may be only a fragment of its pathway.

- H2O + L-Histidinol phosphate → L-Histidinol + phosphate in the cytosol. histidinol-phosphatase (EC 3.1.3.15), encoded by 862962.26.peg.3128 or 862962.26.peg.957.
- H2O + L-Histidinol + 2 NAD+ → 3 H+ + L-histidine + 2 NADH in the cytosol. histidinol dehydrogenase (EC 1.1.1.23), encoded by 862962.26.peg.3130.
- L-histidine → Ammonium + Urocanate in the cytosol. histidase (EC 4.3.1.3), encoded by 862962.26.peg.4181.
- H2O + Urocanate → 4-Imidazolone-5-propanoate in the cytosol. Urocanase (EC 2.7.4.14), encoded by 862962.26.peg.4185.
- 4-Imidazolone-5-propanoate + H2O → N-Formimidoyl-L-glutamate + H+ in the cytosol. Imidazolonepropionase (EC 3.5.2, 3.5.2.7), encoded by 862962.26.peg.4183.
- L-Histidinol + NAD+ ⇌ H+ + L-Histidinal + NADH in the cytosol. L-histidinol:NAD+ oxidoreductase, encoded by 862962.26.peg.3130.
- H2O + L-Histidinal + NAD+ → 2 H+ + L-histidine + NADH in the cytosol. L-histidinal:NAD+ oxidoreductase, encoded by 862962.26.peg.3130.
- ATP + alpha-D-Ribose 5-phosphate ⇌ AMP + H+ + 5-Phospho-alpha-D-ribose 1-diphosphate in the cytosol. phosphoribosylpyrophosphate synthetase (EC 2.7.6.1), encoded by 862962.26.peg.2390.
- ATP + 5-Phospho-alpha-D-ribose 1-diphosphate → Diphosphate + 1-(5-Phosphoribosyl)-ATP in the cytosol. ATP phosphoribosyltransferase (EC 2.4.2.17), encoded by 862962.26.peg.3131.
- H2O + 1-(5-Phosphoribosyl)-ATP → H+ + Diphosphate + 1-(5-Phosphoribosyl)-AMP in the cytosol. phosphoribosyl-ATP pyrophosphatase (EC 3.6.1.31), encoded by 862962.26.peg.2986 and 862962.26.peg.2986.
- H2O + 1-(5-Phosphoribosyl)-AMP → 1-(5-Phosphoribosyl)-5-[(5-phosphoribosylamino)methylideneamino]imidazole-4-carboxamide in the cytosol. phosphoribosyl-AMP cyclohydrolase (EC 3.5.4.19), encoded by 862962.26.peg.2986 and 862962.26.peg.2986.
- 1-(5-Phosphoribosyl)-5-[(5-phosphoribosylamino)methylideneamino]imidazole-4-carboxamide ⇌ 5-[(5-phospho-1-deoxyribulos-1-ylamino)methylideneamino]-1-(5-phosphoribosyl)imidazole-4-carboxamide in the cytosol. 1-(5-phosphoribosyl)-5-[(5-phosphoribosylamino)methylideneamino)imidazole-4-carboxamide isomerase (EC 5.3.1.16), encoded by 862962.26.peg.2988.
- L-glutamine + 5-[(5-phospho-1-deoxyribulos-1-ylamino)methylideneamino]-1-(5-phosphoribosyl)imidazole-4-carboxamide → 5-Amino-1-(5-Phospho-D-ribosyl)imidazole-4-carboxamide + D-erythro-1-(Imidazol-4-yl)glycerol 3-phosphate + L-glutamate(1-) + H+ in the cytosol. Imidazole-glycerol-3-phosphate synthase (EC 2.4.2.-), encoded by 862962.26.peg.2989 or 862962.26.peg.965.
- D-erythro-1-(Imidazol-4-yl)glycerol 3-phosphate → H2O + 3-(Imidazol-4-yl)-2-oxopropyl phosphate in the cytosol. imidazoleglycerol-phosphate dehydratase (EC 4.2.1.19), encoded by 862962.26.peg.3128.

Subsystem: Histidine metabolism